EMBL GEMs Bacillus clausii KSM K16: Nucleotides
Organism: Bacillus clausii KSM K16
3 reactions and 3 genes.
The model file names no subsystems; reactions are grouped by the subsystem or pathway that their identifiers have in BiGG, VMH, KEGG or MetaCyc, so a group may be only a fragment of its pathway.

1. Adenylate kinase (d form)
   DAMP + DATP <=> 2 DADP  (cytosol)
   Genes: WP_011245035.1

2. Nucleoside-diphosphate kinase (ATP dIDP), EC 2.7.4.6
   ATP + DIDP => ADP + DITP  (cytosol)
   Genes: ndk

3. Sulfate adenylyltransferase, EC 2.7.7.4
   ATP + H+ + Sulfate => Adenosine 5'-phosphosulfate + Diphosphate  (cytosol)
   Genes: WP_011245467.1